A KEGG organism pathway
Organism: Solibacillus silvestris DSM 12223 (Prokaryotes > Bacteria > Bacilli > Solibacillus)
Genes are placed on KEGG's reference pathway by orthology. The organism may not use every step.

Reactions
* D-Glucose 1-phosphate <=> D-Glucose 6-phosphate (R08639, EC 5.4.2.2). Catalysed by phosphoglucomutase: SOLI23_03990.
* D-Glucose => D-Glucose 6-phosphate. ATP + D-Glucose <=> ADP + D-Glucose 6-phosphate (R00299, EC 2.7.1.2). Catalysed by glucokinase: SOLI23_16170.
* D-Fructose => D-Fructose 6-phosphate. ATP + D-Fructose <=> ADP + D-Fructose 6-phosphate (R00760, EC 2.7.1.4). Catalysed by fructokinase: SOLI23_00280, SOLI23_19025.

Name of this pathway: Starch and sucrose metabolism - Solibacillus silvestris DSM 12223
KEGG pathway ssil00500
Class: Metabolism > Carbohydrate metabolism
